A KEGG organism pathway
Organism: Francisella tularensis subsp. tularensis TIGB03 (Prokaryotes > Bacteria > other Gammaproteobacteria > Francisella)
Derived from the reference map by orthology, which does not show that the pathway is active here.

## Reaction sequence 1
Step 1: Pyruvate + Thiamin diphosphate => 2-(alpha-Hydroxyethyl)thiamine diphosphate. Pyruvate + Thiamin diphosphate <=> 2-(alpha-Hydroxyethyl)thiamine diphosphate + CO2 (R00014, EC 1.2.4.1). Catalysed by pyruvate dehydrogenase E1 component: aceE (FTU_1500).
Step 2: 2-(alpha-Hydroxyethyl)thiamine diphosphate + Enzyme N6-(lipoyl)lysine <=> [Dihydrolipoyllysine-residue acetyltransferase] S-acetyldihydrolipoyllysine + Thiamin diphosphate (R03270, EC 1.2.4.1). Catalysed by pyruvate dehydrogenase E1 component: aceE.
Step 3: [Dihydrolipoyllysine-residue acetyltransferase] S-acetyldihydrolipoyllysine => Acetyl-CoA + Enzyme N6-(dihydrolipoyl)lysine. Acetyl-CoA + Enzyme N6-(dihydrolipoyl)lysine <=> CoA + [Dihydrolipoyllysine-residue acetyltransferase] S-acetyldihydrolipoyllysine (R02569, EC 2.3.1.12). Catalysed by pyruvate dehydrogenase E2 component (dihydrolipoyllysine-residue acetyltransferase): aceF (FTU_1499).
Alternative to steps 1-3: Pyruvate => Acetyl-CoA. Pyruvate + CoA + NAD+ <=> Acetyl-CoA + CO2 + NADH + H+ (R00209, EC 1.2.1.104). Catalysed by pyruvate dehydrogenase E1 component: aceE; dihydrolipoyl dehydrogenase: lpd (FTU_1498); pyruvate dehydrogenase E2 component (dihydrolipoyllysine-residue acetyltransferase): aceF.
Step 4: Enzyme N6-(dihydrolipoyl)lysine <=> Enzyme N6-(lipoyl)lysine. Enzyme N6-(dihydrolipoyl)lysine + NAD+ <=> Enzyme N6-(lipoyl)lysine + NADH + H+ (R07618, EC 1.8.1.4). Catalysed by dihydrolipoyl dehydrogenase: lpd.

## Reaction sequence 2
Step 1: Octanoyl-[acp] => [Lipoyl-carrier protein E2]-N6-octanoyl-L-lysine. Octanoyl-[acp] + Lipoyl-carrier protein E2 <=> [Lipoyl-carrier protein E2]-N6-octanoyl-L-lysine + Acyl-carrier protein (R12427, EC 2.3.1.181). Catalysed by lipoyl(octanoyl) transferase: lipB (FTU_1071).
Step 2: [Lipoyl-carrier protein E2]-N6-octanoyl-L-lysine => Enzyme N6-(dihydrolipoyl)lysine. [Lipoyl-carrier protein E2]-N6-octanoyl-L-lysine + [Fe-S] cluster scaffold protein carrying a [4Fe-4S]2+ cluster + 2 S-Adenosyl-L-methionine + 2 Reduced [2Fe-2S] ferredoxin + 8 H+ <=> Enzyme N6-(dihydrolipoyl)lysine + [Fe-S] cluster scaffold protein + 2 Hydrogen sulfide + 4 Fe2+ + 2 L-Methionine + 2 5'-Deoxyadenosine + 2 Oxidized [2Fe-2S] ferredoxin (R12423, EC 2.8.1.8). Catalysed by lipoyl synthase: lipA (FTU_0697).
Step 3: From the substrate of step 1: Octanoyl-[acp] => [Glycine cleavage system H]-N6-octanoyl-L-lysine. Octanoyl-[acp] + Glycine cleavage system H <=> [Glycine cleavage system H]-N6-octanoyl-L-lysine + Acyl-carrier protein (R12428, EC 2.3.1.181). Catalysed by lipoyl(octanoyl) transferase: lipB.
Step 4: [Glycine cleavage system H]-N6-octanoyl-L-lysine => Dihydrolipoylprotein. [Glycine cleavage system H]-N6-octanoyl-L-lysine + [Fe-S] cluster scaffold protein carrying a [4Fe-4S]2+ cluster + 2 S-Adenosyl-L-methionine + 2 Reduced [2Fe-2S] ferredoxin + 8 H+ <=> Dihydrolipoylprotein + [Fe-S] cluster scaffold protein + 2 Hydrogen sulfide + 4 Fe2+ + 2 L-Methionine + 2 5'-Deoxyadenosine + 2 Oxidized [2Fe-2S] ferredoxin (R12424, EC 2.8.1.8). Catalysed by lipoyl synthase: lipA.

## Reaction sequence 3
Step 1: Glycine + Lipoylprotein <=> [Protein]-S8-aminomethyldihydrolipoyllysine + CO2 (R03425, EC 1.4.4.2). Catalysed by glycine cleavage system P protein (glycine dehydrogenase) subunit 1: gcvP1 (FTU_0463); glycine cleavage system P protein (glycine dehydrogenase) subunit 2: gcvP2 (FTU_0464).
Step 2: [Protein]-S8-aminomethyldihydrolipoyllysine + Tetrahydrofolate <=> Dihydrolipoylprotein + 5,10-Methylenetetrahydrofolate + Ammonia (R04125, EC 2.1.2.10). Catalysed by glycine cleavage system T protein (aminomethyltransferase): gcvT (FTU_0461).
Step 3: Dihydrolipoylprotein <=> Lipoylprotein. Dihydrolipoylprotein + NAD+ <=> Lipoylprotein + NADH + H+ (R03815, EC 1.8.1.4). Catalysed by dihydrolipoyl dehydrogenase: lpd.
Step 4: From the substrate of step 2: Glycine + Tetrahydrofolate => Ammonia + 5,10-Methylenetetrahydrofolate. Glycine + Tetrahydrofolate + NAD+ <=> 5,10-Methylenetetrahydrofolate + Ammonia + CO2 + NADH + H+ (R01221, EC 1.4.1.27). Catalysed by glycine cleavage system P protein (glycine dehydrogenase) subunit 1: gcvP1; glycine cleavage system P protein (glycine dehydrogenase) subunit 2: gcvP2; dihydrolipoyl dehydrogenase: lpd; glycine cleavage system T protein (aminomethyltransferase): gcvT; glycine cleavage system H protein: gcvH1 (FTU_0462), gcvH2 (FTU_0852).

## Further reactions
2-Oxoglutarate + Thiamin diphosphate => 3-Carboxy-1-hydroxypropyl-ThPP. 2-Oxoglutarate + Thiamin diphosphate <=> 3-Carboxy-1-hydroxypropyl-ThPP + CO2 (R00621, EC 1.2.4.2). Catalysed by 2-oxoglutarate dehydrogenase E1 component: sucA (FTU_0072).
3-Carboxy-1-hydroxypropyl-ThPP + Enzyme N6-(lipoyl)lysine <=> [Dihydrolipoyllysine-residue succinyltransferase] S-succinyldihydrolipoyllysine + Thiamin diphosphate (R03316, EC 1.2.4.2). Catalysed by 2-oxoglutarate dehydrogenase E1 component: sucA.
[Dihydrolipoyllysine-residue succinyltransferase] S-glutaryldihydrolipoyllysine => Enzyme N6-(dihydrolipoyl)lysine + Glutaryl-CoA. Glutaryl-CoA + Enzyme N6-(dihydrolipoyl)lysine <=> CoA + [Dihydrolipoyllysine-residue succinyltransferase] S-glutaryldihydrolipoyllysine (R02571, EC 2.3.1.61). Catalysed by 2-oxoglutarate dehydrogenase E2 component (dihydrolipoamide succinyltransferase): sucB (FTU_0073).
[Dihydrolipoyllysine-residue succinyltransferase] S-succinyldihydrolipoyllysine => Succinyl-CoA + Enzyme N6-(dihydrolipoyl)lysine. Succinyl-CoA + Enzyme N6-(dihydrolipoyl)lysine <=> CoA + [Dihydrolipoyllysine-residue succinyltransferase] S-succinyldihydrolipoyllysine (R02570, EC 2.3.1.61). Catalysed by 2-oxoglutarate dehydrogenase E2 component (dihydrolipoamide succinyltransferase): sucB.
(R)-Lipoate => Lipoyl-AMP. ATP + (R)-Lipoate <=> Diphosphate + Lipoyl-AMP (R07770, EC 6.3.1.20). Catalysed by lipoate---protein ligase: lplA (FTU_0733).
Octanoic acid => [Lipoyl-carrier protein E2]-N6-octanoyl-L-lysine. ATP + Octanoic acid + Lipoyl-carrier protein E2 <=> [Lipoyl-carrier protein E2]-N6-octanoyl-L-lysine + AMP + Diphosphate (R12429, EC 6.3.1.20). Catalysed by lipoate---protein ligase: lplA.
(R)-Lipoate => Lipoylprotein. ATP + (R)-Lipoate + Glycine cleavage system H <=> Lipoylprotein + AMP + Diphosphate (R12433, EC 6.3.1.20). Catalysed by lipoate---protein ligase: lplA.
Dihydrolipoate => Dihydrolipoyl-AMP. ATP + Dihydrolipoate <=> Dihydrolipoyl-AMP + Diphosphate (R12434). Catalysed by lipoate---protein ligase: lplA.
(R)-Lipoate => Enzyme N6-(lipoyl)lysine. ATP + (R)-Lipoate + Lipoyl-carrier protein E2 <=> Enzyme N6-(lipoyl)lysine + AMP + Diphosphate (R12449, EC 6.3.1.20). Catalysed by lipoate---protein ligase: lplA.

The pathway described above: Lipoic acid metabolism - Francisella tularensis subsp. tularensis TIGB03
KEGG pathway ftg00785
Class: Metabolism > Metabolism of cofactors and vitamins

## Modules complete in this genome
Glycine cleavage system (M00621)
Pyruvate oxidation, pyruvate => acetyl-CoA (M00307)
Lipoic acid biosynthesis, plants and bacteria, octanoyl-ACP => dihydrolipoyl-E2/H (M00881)
